Lipopolysaccharide Biosynthesis / Recycling in Escherichia coli str. K-12 substr. MG1655
Subsystem of m9-EX_sbt__D_e10.0-EX_arg__L_e10.0Context_Model (extrevaro/e-merlin), a genome-scale metabolic model of Escherichia coli str. K-12 substr. MG1655. It holds 43 reactions and 42 genes.
The model file names no subsystems; reactions are grouped by the subsystem or pathway that their identifiers have in BiGG, VMH, KEGG or MetaCyc, so a group may be only a fragment of its pathway.

1. 3-deoxy -D-manno-octulosonic -acid 8-phosphate synthase, EC 2.5.1.55
   D-Arabinose 5-phosphate + H2O + Phosphoenolpyruvate → 3-Deoxy-D-manno-octulosonate 8-phosphate + Phosphate  (cytosol)
   Genes: kdsA [b1215]

2. 3-deoxy-manno-octulosonate-8-phosphatase, EC 3.1.3.45
   H2O + 3-Deoxy-D-manno-octulosonate 8-phosphate → 3-Deoxy-D-manno-2-octulosonate + Phosphate  (cytosol)
   Genes: kdsC [b3198]

3. 3-deoxy-manno-octulosonate cytidylyltransferase, EC 2.7.7.38
   CTP C9H12N3O14P3 + 3-Deoxy-D-manno-2-octulosonate → CMP-3-deoxy-D-manno-octulosonate + Diphosphate  (cytosol)
   Genes: kdsB [b0918]

4. 3-deoxy-D-manno-octulosonic acid transferase, EC 2.4.99.12
   CMP-3-deoxy-D-manno-octulosonate + 2,3,2'3'-Tetrakis(beta-hydroxymyristoyl)-D-glucosaminyl-1,6-beta-D-glucosamine 1,4'-bisphosphate → CMP C9H12N3O8P + H+ + KDO-lipid IV(A)  (cytosol)
   Genes: waaA [b3633]

5. 3-deoxy-D-manno-octulosonic acid transferase, EC 2.4.99.13
   CMP-3-deoxy-D-manno-octulosonate + KDO-lipid IV(A) → CMP C9H12N3O8P + H+ + KDO(2)-lipid IV(A)  (cytosol)
   Genes: waaA [b3633]

6. Endotoxin Synthesis (lauroyl transferase), EC 2.3.1.241
   Dodecanoyl-ACP (n-C12:0ACP) + KDO(2)-lipid IV(A) → Acyl carrier protein + KDO(2)-lipid IV(A) with laurate  (cytosol)
   Genes: lpxL [b1054]

7. UDP-N-acetylglucosamine acyltransferase, EC 2.3.1.129
   (R)-3-Hydroxytetradecanoyl-[acyl-carrier protein] + UDP-N-acetyl-D-glucosamine ⇌ Acyl carrier protein + UDP-3-O-(3-hydroxytetradecanoyl)-N-acetylglucosamine  (cytosol)
   Genes: lpxA [b0181] and acpP [b1094]

8. UDP-3-O-acetylglucosamine deacetylase, EC 3.5.1.108
   H2O + UDP-3-O-(3-hydroxytetradecanoyl)-N-acetylglucosamine → Acetate + UDP-3-O-(3-hydroxytetradecanoyl)-D-glucosamine  (cytosol)
   Genes: lpxC [b0096]

9. UDP-3-O-(3-hydroxymyristoyl)glucosamine acyltransferase, EC 2.3.1.191
   (R)-3-Hydroxytetradecanoyl-[acyl-carrier protein] + UDP-3-O-(3-hydroxytetradecanoyl)-D-glucosamine → Acyl carrier protein + H+ + UDP-2,3-bis(3-hydroxytetradecanoyl)glucosamine  (cytosol)
   Genes: lpxD [b0179]

10. Lipid A disaccaride synthase, EC 2.4.1.182
   2,3-Bis(3-hydroxytetradecanoyl)-beta-D-glucosaminyl 1-phosphate + UDP-2,3-bis(3-hydroxytetradecanoyl)glucosamine → H+ + Lipid A Disaccharide + UDP C9H11N2O12P2  (cytosol)
   Genes: lpxB [b0182]

11. Tetraacyldisaccharide 4'kinase, EC 2.7.1.130
   ATP C10H12N5O13P3 + Lipid A Disaccharide → ADP C10H12N5O10P2 + H+ + 2,3,2'3'-Tetrakis(beta-hydroxymyristoyl)-D-glucosaminyl-1,6-beta-D-glucosamine 1,4'-bisphosphate  (cytosol)
   Genes: lpxK [b0915]

12. UDP-sugar hydrolase, EC 3.6.1.54
   H2O + UDP-2,3-bis(3-hydroxytetradecanoyl)glucosamine → 2 H+ + 2,3-Bis(3-hydroxytetradecanoyl)-beta-D-glucosaminyl 1-phosphate + UMP C9H11N2O9P  (cytosol)
   Genes: lpxH [b0524]

13. Endotoxin Synthesis (myristoyl transferase), EC 2.3.1.243
   KDO(2)-lipid IV(A) with laurate + Myristoyl-ACP (n-C14:0ACP) → Acyl carrier protein + KDO(2)-lipid (A)  (cytosol)
   Genes: lpxM [b1855]

14. Heptosyltransferase I (LPS core synthesis), EC 2.4
   ADP-L-glycero-D-manno-heptose + KDO(2)-lipid (A) → ADP C10H12N5O10P2 + H+ + Heptosyl-kdo2-lipidA  (cytosol)
   Genes: waaC [b3621]

15. Heptosyltransferase II (LPS core synthesis), EC 2
   ADP-L-glycero-D-manno-heptose + Heptosyl-kdo2-lipidA → ADP C10H12N5O10P2 + H+ + Heptosyl-heptosyl-kdo2-lipidA  (cytosol)
   Genes: waaF [b3620]

16. LPS heptose kinase I (LPS core synthesis)
   ATP C10H12N5O13P3 + Heptosyl-heptosyl-kdo2-lipidA → ADP C10H12N5O10P2 + H+ + Phospho-heptosyl-heptosyl-kdo2-lipidA  (cytosol)
   Genes: waaP [b3630]

17. Heptosyltransferase III (LPS core synthesis)
   ADP-L-glycero-D-manno-heptose + Phospho-heptosyl-heptosyl-kdo2-lipidA → ADP C10H12N5O10P2 + H+ + Heptosyl-phospho-heptosyl-heptosyl-kdo2-lipidA  (cytosol)
   Genes: waaQ [b3632]

18. LPS heptose kinase II (LPS core synthesis)
   ATP C10H12N5O13P3 + Heptosyl-phospho-heptosyl-heptosyl-kdo2-lipidA → ADP C10H12N5O10P2 + H+ + Phospho-heptosyl-phospho-heptosyl-heptosyl-kdo2-lipidA  (cytosol)
   Genes: waaY [b3625]

19. 3-deoxy-D-manno-octulosonic acid transferase III (LPS core biosynthesis)
   CMP-3-deoxy-D-manno-octulosonate + Phospho-heptosyl-phospho-heptosyl-heptosyl-kdo2-lipidA → CMP C9H12N3O8P + H+ + Kdo-phospho-heptosyl-phospho-heptosyl-heptosyl-kdo2-lipidA  (cytosol)
   Genes: waaZ [b3624]

20. Rhamnosyltransferase I (LPS core biosynthesis)
   DTDP-L-rhamnose + Kdo-phospho-heptosyl-phospho-heptosyl-heptosyl-kdo2-lipidA → DTDP C10H13N2O11P2 + H+ + Inner core oligosaccharide lipid A (E coli)  (cytosol)
   Genes: waaS [b3629]

21. Glucosyltransferase I (LPS core synthesis)
   Inner core oligosaccharide lipid A (E coli) + UDPglucose → Glucosyl-inner core oligosaccharide lipid A + H+ + UDP C9H11N2O12P2  (cytosol)
   Genes: waaG [b3631]

22. Galactosyltransferase I (LPS core synthesis)
   Glucosyl-inner core oligosaccharide lipid A + UDPglucose → Galactosyl-glucosyl-inner core oligosaccharide lipid A + H+ + UDP C9H11N2O12P2  (cytosol)
   Genes: waaB [b3628]

23. Glucosyltransferase II (LPS core synthesis)
   Galactosyl-glucosyl-inner core oligosaccharide lipid A + UDPglucose → Glucosyl-galactosyl-glucosyl-inner core oligosaccharide lipid A + H+ + UDP C9H11N2O12P2  (cytosol)
   Genes: waaO [b3627]

24. Glucosyltransferase III (LPS core synthesis)
   Glucosyl-galactosyl-glucosyl-inner core oligosaccharide lipid A + UDPglucose → Glucosyl-glucosyl-galactosyl-glucosyl-inner core oligosaccharide lipid A + H+ + UDP C9H11N2O12P2  (cytosol)
   Genes: waaJ [b3626]

25. Heptosyltransferase IV (LPS core synthesis), EC 2.4.1.56
   ADP-L-glycero-D-manno-heptose + Glucosyl-glucosyl-galactosyl-glucosyl-inner core oligosaccharide lipid A → ADP C10H12N5O10P2 + Core oligosaccharide lipid A + H+  (cytosol)
   Genes: waaU [b3623]

26. Core oligosaccharide lipid A transport via ABC system (periplasm)
   ATP C10H12N5O13P3 [cytosol] + Core oligosaccharide lipid A [cytosol] + H2O [cytosol] → ADP C10H12N5O10P2 [cytosol] + Core oligosaccharide lipid A [periplasm] + H+ [cytosol] + Phosphate [cytosol]
   Genes: msbA [b0914]

27. Core oligosaccharide lipid A transport via ABC system (periplasm to extracellular)
   ATP C10H12N5O13P3 [cytosol] + Core oligosaccharide lipid A [periplasm] + H2O [cytosol] → ADP C10H12N5O10P2 [cytosol] + Core oligosaccharide lipid A [extracellular space] + H+ [cytosol] + Phosphate [cytosol]
   Genes: lptC [b3199] and lptA [b3200] and lptB [b3201] and lptF [b4261] and lptG [b4262]

28. Core oligosaccharide lipid A:hexadecanoate transferase (n-C16:0) (extracellular membrane)
   Core oligosaccharide lipid A + H+ + Hexadecanoate (n-C16:0) → H2O + Hepta-acylated core oligosaccharide lipid A (E. coli)  (extracellular space)
   Genes: pagP [b0622]

29. Lipid A transport via ABC system (periplasm)
   ATP C10H12N5O13P3 [cytosol] + H2O [cytosol] + KDO(2)-lipid (A) [cytosol] → ADP C10H12N5O10P2 [cytosol] + H+ [cytosol] + KDO(2)-lipid (A) [periplasm] + Phosphate [cytosol]
   Genes: msbA [b0914]

30. Phosphoethanolamine transferase (c-C16:1)
   KDO(2)-lipid (A) + Phosphatidylethanolamine (dihexadec-9enoyl, n-C16:1) → 1,2-Diacyl-sn-glycerol (dihexadec-9-enoyl, n-C16:1) + Phosphoethanolamine KDO(2)-lipid (A)  (periplasm)
   Genes: eptB [b3546]

31. Phosphoethanolamine transferase (c-C16:1)
   KDO(2)-lipid (A) + Phosphatidylethanolamine (dioctadec-11-enoyl, n-C18:1) → 1,2-Diacyl-sn-glycerol (dioctadec-11-enoyl, n-C18:1) + Phosphoethanolamine KDO(2)-lipid (A)  (periplasm)
   Genes: eptB [b3546]

32. Endotoxin Synthesis (palmitoleoyl ACP)
   Cis-hexadec-9-enoyl-[acyl-carrier protein] (n-C16:1) + KDO(2)-lipid IV(A) → Acyl carrier protein + KDO(2)-lipid IV(A) with palmitoleoyl  (cytosol)
   Genes: lpxP [b2378]

33. Lipid (cold) A transport via ABC system (periplasm)
   ATP C10H12N5O13P3 [cytosol] + H2O [cytosol] + Cold adapted KDO(2)-lipid (A) [cytosol] → ADP C10H12N5O10P2 [cytosol] + H+ [cytosol] + Cold adapted KDO(2)-lipid (A) [periplasm] + Phosphate [cytosol]
   Genes: msbA [b0914]

34. Lipid A:hexadecanoate transferase (n-C16:0) (extracellular membrane)
   H+ + Hexadecanoate (n-C16:0) + KDO(2)-lipid (A) → H2O + Hepta-acylated KDO(2)-lipid (A)  (extracellular space)
   Genes: pagP [b0622]

35. Rhamanosyl-N-acetylglucosamyl-undecaprenyl diphosphate O-acetyltransferase (LPS O16 antigen biosynthesis)
   Acetyl-CoA + Rhamanosyl-N-acetylglucosamyl-undecaprenyl diphosphate → O-acetyl-rhamanosyl-N-acetylglucosamyl-undecaprenyl diphosphate + Coenzyme A  (cytosol)
   Genes: wbbJ [b2033]

36. Glucosyltransferase I (LPS O16 antigen biosynthesis)
   O-acetyl-rhamanosyl-N-acetylglucosamyl-undecaprenyl diphosphate + UDPglucose → Glucosyl-O-acetyl-rhamanosyl-N-acetylglucosamyl-undecaprenyl diphosphate + H+ + UDP C9H11N2O12P2  (cytosol)
   Genes: wbbK [b2032]

37. Galactofuranosyltransferase (LPS O16 antigen biosynthesis)
   Glucosyl-O-acetyl-rhamanosyl-N-acetylglucosamyl-undecaprenyl diphosphate + UDP-D-galacto-1,4-furanose → Galactofuranosyl-glucosyl-O-acetyl-rhamanosyl-N-acetylglucosamyl-undecaprenyl diphosphate + H+ + UDP C9H11N2O12P2  (cytosol)
   Genes: wbbI [b2034]

38. O16 antigen (flippase, cytoplasm to periplasm)
   O16 antigen undecaprenyl diphosphate [cytosol] → O16 antigen undecaprenyl diphosphate [periplasm]
   Genes: rfbX [b2037]

39. Sedoheptulose 7-phosphate isomerase, EC 5.3.1.28
   Sedoheptulose 7-phosphate → D-Glycero-D-manno-heptose 7-phosphate  (cytosol)
   Genes: gmhA [b0222]

40. D-glycero-D-manno-heptose 7-phosphate kinase
   ATP C10H12N5O13P3 + D-Glycero-D-manno-heptose 7-phosphate → ADP C10H12N5O10P2 + D-Glycero-D-manno-heptose 1,7-bisphosphate + H+  (cytosol)
   Genes: hldE [b3052]

41. D-glycero-D-manno-heptose 1,7-bisphosphate phosphatase
   D-Glycero-D-manno-heptose 1,7-bisphosphate + H2O → D-Glycero-D-manno-heptose 1-phosphate + Phosphate  (cytosol)
   Genes: gmhB [b0200]

42. D-glycero-D-manno-hepose 1-phosphate adenyltransferase, EC 2.7.7.70
   ATP C10H12N5O13P3 + D-Glycero-D-manno-heptose 1-phosphate + H+ → ADP-D-glycero-D-manno-heptose + Diphosphate  (cytosol)
   Genes: hldE [b3052]

43. ADP-D-glycero-D-manno-heptose epimerase, EC 5.1.3.20
   ADP-D-glycero-D-manno-heptose → ADP-L-glycero-D-manno-heptose  (cytosol)
   Genes: rfaD [b3619]

Genes: rfaD, msbA, lptC, lptA, lptB, lptF, lptG, lpxL, lpxM, lpxP, waaG, waaO, waaB, waaJ, hldE, waaP, gmhB, waaY, waaC, waaF, waaQ, waaU, kdsB, kdsC, kdsA, lpxB, pagP, waaA, waaZ, wbbJ, rfbX, wbbI, wbbK, eptB, gmhA, lpxK, lpxD, lpxA, acpP, lpxH, waaS, lpxC